Biosynthesis of secondary metabolites - Infirmifilum uzonense
KEGG pathway thf01110
Organism: Infirmifilum uzonense (Prokaryotes > Archaea > Thermoproteota > Infirmifilum)
Derived from the reference map by orthology, which does not show that the pathway is active here.
Class: Pathway map

C10-C20 isoprenoid biosynthesis, bacteria (module M00364, complete in this genome)
1) Dimethylallyl diphosphate + Isopentenyl diphosphate <=> Geranyl diphosphate. Dimethylallyl diphosphate + Isopentenyl diphosphate <=> Diphosphate + Geranyl diphosphate (R01658, EC 2.5.1.1). Catalysed by geranylgeranyl diphosphate synthase, type I: MA03_06580.
2) Geranyl diphosphate + Isopentenyl diphosphate <=> trans,trans-Farnesyl diphosphate. Geranyl diphosphate + Isopentenyl diphosphate <=> Diphosphate + trans,trans-Farnesyl diphosphate (R02003, EC 2.5.1.10). Catalysed by geranylgeranyl diphosphate synthase, type I: MA03_06580.
3) trans,trans-Farnesyl diphosphate + Isopentenyl diphosphate <=> Geranylgeranyl diphosphate. trans,trans-Farnesyl diphosphate + Isopentenyl diphosphate <=> Diphosphate + Geranylgeranyl diphosphate (R02061, EC 2.5.1.29). Catalysed by geranylgeranyl diphosphate synthase, type I: MA03_06580.

C5 isoprenoid biosynthesis, mevalonate pathway, archaea (module M00849, partly present)
1) Acetyl-CoA <=> Acetoacetyl-CoA. 2 Acetyl-CoA <=> CoA + Acetoacetyl-CoA (R00238, EC 2.3.1.9). Catalysed by acetyl-CoA C-acetyltransferase: MA03_05710.
2) Acetoacetyl-CoA + Acetyl-CoA <=> (S)-3-Hydroxy-3-methylglutaryl-CoA. (S)-3-Hydroxy-3-methylglutaryl-CoA + CoA <=> Acetyl-CoA + H2O + Acetoacetyl-CoA (R01978, EC 2.3.3.10). Catalysed by hydroxymethylglutaryl-CoA synthase: MA03_05705.
3) (S)-3-Hydroxy-3-methylglutaryl-CoA <=> (R)-Mevalonate. (R)-Mevalonate + CoA + 2 NAD+ <=> (S)-3-Hydroxy-3-methylglutaryl-CoA + 2 NADH + 2 H+ (R02081, EC 1.1.1.88). Catalysed by hydroxymethylglutaryl-CoA reductase: MA03_05180.
4) (R)-Mevalonate <=> (R)-5-Phosphomevalonate. ATP + (R)-Mevalonate <=> ADP + (R)-5-Phosphomevalonate (R02245, EC 2.7.1.36). Catalysed by mevalonate kinase: MA03_05340.
5) (R)-5-Phosphomevalonate <=> trans-Anhydromevalonate 5-phosphate. (R)-5-Phosphomevalonate <=> trans-Anhydromevalonate 5-phosphate + H2O (R12894, EC 4.2.1.182). Catalysed by phosphomecalonate degydratase small subunit: MA03_05620; phosphomecalonate degydratase large subunit: MA03_05625.
6) trans-Anhydromevalonate 5-phosphate <=> Isopentenyl phosphate. trans-Anhydromevalonate 5-phosphate <=> Isopentenyl phosphate + CO2 (R12895, EC 4.1.1.126). Catalysed by anhydromevalonate phosphate decarboxylase: MA03_07925.
7) From the product of step 3: (R)-Mevalonate <=> (R)-Mevalonate 3-phosphate. Reaction R10779. No gene is listed for this step.
8) (R)-Mevalonate 3-phosphate <=> (R)-Mevalonate 3,5-bisphosphate. Reaction R10780. No gene is listed for this step.
9) (R)-Mevalonate 3,5-bisphosphate <=> Isopentenyl phosphate. Reaction R10781. No gene is listed for this step.
10) Isopentenyl phosphate <=> Isopentenyl diphosphate. Reaction R10093. No gene is listed for this step.
11) Isopentenyl diphosphate <=> Dimethylallyl diphosphate (R01123, EC 5.3.3.2). Catalysed by isopentenyl-diphosphate Delta-isomerase: MA03_00165.

Further reactions
* (1R,6R)-6-Hydroxy-2-succinylcyclohexa-2,4-diene-1-carboxylate <=> 2-Succinylbenzoate. 2-Succinylbenzoate + H2O <=> (1R,6R)-6-Hydroxy-2-succinylcyclohexa-2,4-diene-1-carboxylate (R04031, EC 4.2.1.113). Catalysed by o-succinylbenzoate synthase: MA03_00210.
* L-Glutamate <=> L-Glutamyl-tRNA(Glu). tRNA(Glu) + L-Glutamate + ATP <=> L-Glutamyl-tRNA(Glu) + Diphosphate + AMP (R05578, EC 6.1.1.17). Catalysed by glutamyl-tRNA synthetase: MA03_05535.
* D-Ribulose 1,5-bisphosphate <=> 2-Phosphoglycolate + 3-Phospho-D-glycerate. D-Ribulose 1,5-bisphosphate + Oxygen <=> 3-Phospho-D-glycerate + 2-Phosphoglycolate (R03140, EC 4.1.1.39). Catalysed by ribulose-bisphosphate carboxylase large chain: MA03_03620.
* 2-Phosphoglycolate <=> Glycolate. 2-Phosphoglycolate + H2O <=> Glycolate + Orthophosphate (R01334, EC 3.1.3.18). Catalysed by phosphoglycolate phosphatase: MA03_03515.
* Glyoxylate + L-Glutamate <=> 2-Oxoglutarate + Glycine. Glycine + 2-Oxoglutarate <=> Glyoxylate + L-Glutamate (R00372, EC 2.6.1.-). Catalysed by glyoxylate aminotransferase: MA03_01330.
* Hydroxypyruvate <=> D-Glycerate. D-Glycerate + NAD+ <=> Hydroxypyruvate + NADH + H+ (R01388, EC 1.1.1.26). Catalysed by glyoxylate reductase: MA03_05295.
* FMN <=> FAD. ATP + FMN <=> Diphosphate + FAD (R00161, EC 2.7.7.2). Catalysed by FAD synthetase: MA03_06050.
* 1,4-Dihydroxy-2-naphthoate + all-trans-Polyprenyl diphosphate <=> Demethylmenaquinol. all-trans-Polyprenyl diphosphate + 1,4-Dihydroxy-2-naphthoate <=> Demethylmenaquinol + Diphosphate + CO2 (R10757, EC 2.5.1.74). Catalysed by 1,4-dihydroxy-2-naphthoate polyprenyltransferase: MA03_03670.
* Demethylmenaquinol <=> Menaquinol. Demethylmenaquinol + S-Adenosyl-L-methionine <=> Menaquinol + S-Adenosyl-L-homocysteine (R09736, EC 2.1.1.163). Catalysed by demethylmenaquinone methyltransferase / 2-methoxy-6-polyprenyl-1,4-benzoquinol methylase: MA03_00895.
* 4-Hydroxy-3-polyprenylbenzoate <=> 2-Polyprenylphenol. 2-Polyprenylphenol + CO2 <=> 4-Hydroxy-3-polyprenylbenzoate (R04985, EC 4.1.1.98). Catalysed by 4-hydroxy-3-polyprenylbenzoate decarboxylase: MA03_01020.
* 2-Methoxy-6-all-trans-polyprenyl-1,4-benzoquinol <=> 5-Methoxy-2-methyl-3-(all-trans-polyprenyl)benzene-1,4-diol. S-Adenosyl-L-methionine + 2-Methoxy-6-all-trans-polyprenyl-1,4-benzoquinol <=> S-Adenosyl-L-homocysteine + 5-Methoxy-2-methyl-3-(all-trans-polyprenyl)benzene-1,4-diol (R09737, EC 2.1.1.201). Catalysed by demethylmenaquinone methyltransferase / 2-methoxy-6-polyprenyl-1,4-benzoquinol methylase: MA03_00895.
* D-Fructose 6-phosphate <=> D-Mannose 6-phosphate. D-Mannose 6-phosphate <=> D-Fructose 6-phosphate (R00772, EC 5.3.1.8). Catalysed by glucose/mannose-6-phosphate isomerase: MA03_06015.
* D-Mannose 6-phosphate <=> D-Mannose 1-phosphate (R01818, EC 5.4.2.8). Catalysed by phosphomannomutase / phosphoglucomutase: MA03_05525.
* D-Mannose 1-phosphate <=> GDP-mannose. GTP + D-Mannose 1-phosphate <=> Diphosphate + GDP-mannose (R00885, EC 2.7.7.13). Catalysed by mannose-1-phosphate guanylyltransferase: MA03_00910.
* Indoleglycerol phosphate <=> Indole. Indoleglycerol phosphate <=> Indole + D-Glyceraldehyde 3-phosphate (R02340, EC 4.2.1.20). Catalysed by tryptophan synthase beta chain: MA03_05345.
* L-Methionine <=> S-Adenosyl-L-methionine. Orthophosphate + Diphosphate + S-Adenosyl-L-methionine <=> ATP + L-Methionine + H2O (R00177, EC 2.5.1.6). Catalysed by S-adenosylmethionine synthetase: MA03_06445.
* L-Aspartate 4-semialdehyde <=> (2S,4S)-4-Hydroxy-2,3,4,5-tetrahydrodipicolinate. L-Aspartate 4-semialdehyde + Pyruvate <=> (2S,4S)-4-Hydroxy-2,3,4,5-tetrahydrodipicolinate + H2O (R10147, EC 4.3.3.7). Catalysed by 4-hydroxy-tetrahydrodipicolinate synthase: MA03_02305.
* ADP-glucose <=> Amylose. ADP-glucose + Amylose <=> ADP + Amylose (R02421, EC 2.4.1.21). Catalysed by starch synthase: MA03_05650.
* Carbamoyl phosphate <=> L-Citrulline. Carbamoyl phosphate + L-Ornithine <=> Orthophosphate + L-Citrulline (R01398, EC 2.1.3.3). Catalysed by ornithine carbamoyltransferase: MA03_07895.
* Indoleglycerol phosphate <=> L-Tryptophan. L-Serine + Indoleglycerol phosphate <=> L-Tryptophan + D-Glyceraldehyde 3-phosphate + H2O (R02722, EC 4.2.1.20). Catalysed by tryptophan synthase beta chain: MA03_05345.
* O-Phospho-L-homoserine <=> L-Threonine. O-Phospho-L-homoserine + H2O <=> L-Threonine + Orthophosphate (R01466, EC 4.2.3.1). Catalysed by threonine synthase: MA03_01680, MA03_03440.
* D-Glucose 1-phosphate <=> dTDP-glucose. dTTP + D-Glucose 1-phosphate <=> Diphosphate + dTDP-glucose (R02328, EC 2.7.7.24). Catalysed by glucose-1-phosphate thymidylyltransferase: MA03_01050.
* Phenylpyruvate <=> L-Phenylalanine. L-Phenylalanine + 2-Oxoglutarate <=> Phenylpyruvate + L-Glutamate (R00694, EC 2.6.1.1). Catalysed by aspartate aminotransferase: MA03_00245, MA03_01070, MA03_02315.
* Acetate <=> Acetyl-CoA. ATP + Acetate + CoA <=> AMP + Diphosphate + Acetyl-CoA (R00235, EC 6.2.1.1). Catalysed by acetyl-CoA synthetase: MA03_05485.
* cis-beta-D-Glucosyl-2-hydroxycinnamate <=> cis-2-Hydroxycinnamate. cis-beta-D-Glucosyl-2-hydroxycinnamate + H2O <=> cis-2-Hydroxycinnamate + D-Glucose (R04998, EC 3.2.1.21). Catalysed by beta-glucosidase: MA03_03765.
* Malonyl-CoA <=> Dodecanoyl-[acyl-carrier protein]. Malonyl-CoA + Acetyl-CoA <=> Dodecanoyl-[acyl-carrier protein] (R11671). Catalysed by 3-oxoacyl-[acyl-carrier protein] reductase: MA03_01880.
* L-Aspartate <=> Oxaloacetate. L-Aspartate + 2-Oxoglutarate <=> Oxaloacetate + L-Glutamate (R00355, EC 2.6.1.1). Catalysed by aspartate aminotransferase: MA03_00245, MA03_01070, MA03_02315.
* Oxaloacetate <=> Phosphoenolpyruvate. ATP + Oxaloacetate <=> ADP + Phosphoenolpyruvate + CO2 (R00341, EC 4.1.1.49). Catalysed by phosphoenolpyruvate carboxykinase (ATP): MA03_01785.
* sn-Glycerol 1-phosphate <=> 3-(O-Geranylgeranyl)-sn-glycerol 1-phosphate. Geranylgeranyl diphosphate + sn-Glycerol 1-phosphate <=> Diphosphate + 3-(O-Geranylgeranyl)-sn-glycerol 1-phosphate (R04158, EC 2.5.1.41). Catalysed by phosphoglycerol geranylgeranyltransferase: MA03_05950.
* 2,3-Bis-(O-geranylgeranyl)-sn-glycerol 1-phosphate <=> CDP-2,3-bis-(O-geranylgeranyl)-sn-glycerol. CTP + 2,3-Bis-(O-geranylgeranyl)-sn-glycerol 1-phosphate <=> Diphosphate + CDP-2,3-bis-(O-geranylgeranyl)-sn-glycerol (R08966, EC 2.7.7.67). Catalysed by CDP-2,3-bis-(O-geranylgeranyl)-sn-glycerol synthase: MA03_07865.
* 2,3-Bis-(O-geranylgeranyl)-sn-glycerol 1-phosphate <=> 2,3-Bis-(O-phytanyl)-sn-glycerol 1-phosphate. 2,3-Bis-(O-phytanyl)-sn-glycerol 1-phosphate + 8 NAD+ <=> 2,3-Bis-(O-geranylgeranyl)-sn-glycerol 1-phosphate + 8 NADH + 8 H+ (R10325, EC 1.3.1.101). Catalysed by digeranylgeranylglycerophospholipid reductase: MA03_06135.
* 2,3-Bis-(O-geranylgeranyl)-sn-glycerol 1-phosphate <=> 2,3-Bis-(O-phytanyl)-sn-glycerol 1-phosphate. 2,3-Bis-(O-phytanyl)-sn-glycerol 1-phosphate + 8 NADP+ <=> 2,3-Bis-(O-geranylgeranyl)-sn-glycerol 1-phosphate + 8 NADPH + 8 H+ (R10326, EC 1.3.1.101). Catalysed by digeranylgeranylglycerophospholipid reductase: MA03_06135.
* 2,3-Bis-(O-geranylgeranyl)-sn-glycerol 1-phosphate <=> 2,3-Bis-(O-phytanyl)-sn-glycerol 1-phosphate. 2,3-Bis-(O-phytanyl)-sn-glycerol 1-phosphate + Acceptor <=> 2,3-Bis-(O-geranylgeranyl)-sn-glycerol 1-phosphate + Reduced acceptor (R10331, EC 1.3.7.11). Catalysed by digeranylgeranylglycerophospholipid reductase: MA03_06135.
* Pyruvate <=> Phosphoenolpyruvate. ATP + Pyruvate + H2O <=> AMP + Phosphoenolpyruvate + Orthophosphate (R00199, EC 2.7.9.2). Catalysed by pyruvate, water dikinase: MA03_06660.
* Pyruvate <=> Acetyl-CoA. 2 Reduced ferredoxin + Acetyl-CoA + CO2 + 2 H+ <=> 2 Oxidized ferredoxin + Pyruvate + CoA (R01196, EC 1.2.7.1, 1.2.7.11). Catalysed by pyruvate ferredoxin oxidoreductase alpha subunit: MA03_06860, porA (MA03_07670); pyruvate ferredoxin oxidoreductase beta subunit: MA03_06855, MA03_07675; pyruvate ferredoxin oxidoreductase delta subunit: MA03_06865, MA03_07665; pyruvate ferredoxin oxidoreductase gamma subunit: MA03_06870, MA03_07660; 2-oxoglutarate/2-oxoacid ferredoxin oxidoreductase subunit alpha: MA03_04020, MA03_04840; 2-oxoglutarate/2-oxoacid ferredoxin oxidoreductase subunit beta: MA03_04015, MA03_04845.
* L-Tyrosine <=> 3-(4-Hydroxyphenyl)pyruvate. L-Tyrosine + 2-Oxoglutarate <=> 3-(4-Hydroxyphenyl)pyruvate + L-Glutamate (R00734, EC 2.6.1.1). Catalysed by aspartate aminotransferase: MA03_00245, MA03_01070, MA03_02315.
* L-Valine <=> 3-Methyl-2-oxobutanoic acid. L-Valine + Pyruvate <=> 3-Methyl-2-oxobutanoic acid + L-Alanine (R01215, EC 2.6.1.66). Catalysed by alanine-synthesizing transaminase: MA03_01330.
* 2-Oxoglutarate <=> Succinyl-CoA. 2 Reduced ferredoxin + Succinyl-CoA + CO2 + 2 H+ <=> 2 Oxidized ferredoxin + 2-Oxoglutarate + CoA (R01197, EC 1.2.7.11, 1.2.7.3). Catalysed by 2-oxoglutarate/2-oxoacid ferredoxin oxidoreductase subunit alpha: MA03_04020, MA03_04840; 2-oxoglutarate/2-oxoacid ferredoxin oxidoreductase subunit beta: MA03_04015, MA03_04845.
* Heme <=> Heme O. Heme + H2O + trans,trans-Farnesyl diphosphate <=> Heme O + Diphosphate (R07411, EC 2.5.1.141). Catalysed by heme o synthase: MA03_03175, MA03_04535.
* 3-Phospho-D-glycerate <=> 3-Phospho-D-glyceroyl phosphate. ATP + 3-Phospho-D-glycerate <=> ADP + 3-Phospho-D-glyceroyl phosphate (R01512, EC 2.7.2.3). Catalysed by phosphoglycerate kinase: MA03_05750.
* L-Serine <=> Pyruvate. L-Serine <=> Pyruvate + Ammonia (R00220, EC 4.3.1.19). Catalysed by threonine dehydratase: MA03_06570.
* L-Homocysteine <=> L-Methionine. 5-Methyltetrahydropteroyltri-L-glutamate + L-Homocysteine <=> Tetrahydropteroyltri-L-glutamate + L-Methionine (R04405, EC 2.1.1.14). Catalysed by 5-methyltetrahydropteroyltriglutamate--homocysteine methyltransferase: MA03_01535.
* D-Glycerate <=> 2-Phospho-D-glycerate. D-Glycerate + ATP <=> 2-Phospho-D-glycerate + ADP (R08572, EC 2.7.1.165). Catalysed by glycerate 2-kinase: MA03_00475.
* 2-Phospho-D-glycerate <=> Phosphoenolpyruvate. 2-Phospho-D-glycerate <=> Phosphoenolpyruvate + H2O (R00658, EC 4.2.1.11). Catalysed by enolase 1/2/3: eno (MA03_00915).
* 2-Phospho-D-glycerate <=> 3-Phospho-D-glycerate (R01518, EC 5.4.2.12). Catalysed by 2,3-bisphosphoglycerate-independent phosphoglycerate mutase: MA03_04510.
* Ammonia <=> Carbamoyl phosphate. ATP + Ammonia + HCO3- <=> ADP + Carbamoyl phosphate + H2O (R00150, EC 2.7.2.2). Catalysed by carbamate kinase: MA03_00575.
* L-Proline <=> (S)-1-Pyrroline-5-carboxylate. L-Proline + NAD+ <=> (S)-1-Pyrroline-5-carboxylate + NADH + H+ (R01248, EC 1.5.1.2). Catalysed by pyrroline-5-carboxylate reductase: MA03_01435.
* L-Proline <=> (S)-1-Pyrroline-5-carboxylate. L-Proline + NADP+ <=> (S)-1-Pyrroline-5-carboxylate + NADPH + H+ (R01251, EC 1.5.1.2). Catalysed by pyrroline-5-carboxylate reductase: MA03_01435.
* ATP + Glycerol <=> ADP + sn-Glycerol 3-phosphate (R00847, EC 2.7.1.30). Catalysed by glycerol kinase: MA03_01800, MA03_04120.
* ADP <=> ATP. ATP + H2O <=> ADP + Orthophosphate (R00086, EC 3.6.1.15). Catalysed by nucleoside-triphosphatase: MA03_04735.
* S-Adenosylmethioninamine + Putrescine <=> Spermidine. S-Adenosylmethioninamine + Putrescine <=> 5'-Methylthioadenosine + Spermidine (R01920, EC 2.5.1.16). Catalysed by spermidine synthase: MA03_00875.
* sn-Glycerol 3-phosphate <=> Glycerone phosphate. sn-Glycerol 3-phosphate + FAD <=> Glycerone phosphate + FADH2 (R00848, EC 1.1.5.3). Catalysed by glycerol-3-phosphate dehydrogenase: MA03_01810, MA03_04125.
* 2-Polyprenyl-6-methoxy-1,4-benzoquinone <=> 2-Polyprenyl-3-methyl-6-methoxy-1,4-benzoquinone. 2-Polyprenyl-6-methoxy-1,4-benzoquinone + S-Adenosyl-L-methionine <=> 2-Polyprenyl-3-methyl-6-methoxy-1,4-benzoquinone + S-Adenosyl-L-homocysteine (R08774). Catalysed by demethylmenaquinone methyltransferase / 2-methoxy-6-polyprenyl-1,4-benzoquinol methylase: MA03_00895.
* D-Fructose 1,6-bisphosphate <=> Glycerone phosphate + D-Glyceraldehyde 3-phosphate (R01068, EC 4.1.2.13). Catalysed by fructose 1,6-bisphosphate aldolase/phosphatase: MA03_00620; fructose-bisphosphate aldolase, class I: MA03_02070; fructose-bisphosphate aldolase / 2-amino-3,7-dideoxy-D-threo-hept-6-ulosonate synthase: MA03_02210, MA03_05420.
* D-Glyceraldehyde 3-phosphate <=> Glycerone phosphate (R01015, EC 5.3.1.1). Catalysed by triosephosphate isomerase (TIM): MA03_05265.
* D-Glyceraldehyde 3-phosphate <=> 3-Phospho-D-glyceroyl phosphate. D-Glyceraldehyde 3-phosphate + Orthophosphate + NAD+ <=> 3-Phospho-D-glyceroyl phosphate + NADH + H+ (R01061, EC 1.2.1.12). Catalysed by glyceraldehyde 3-phosphate dehydrogenase (phosphorylating): MA03_05770.
* D-Ribose 5-phosphate <=> 5-Phospho-alpha-D-ribose 1-diphosphate. ATP + D-Ribose 5-phosphate <=> AMP + 5-Phospho-alpha-D-ribose 1-diphosphate (R01049, EC 2.7.6.1). Catalysed by ribose-phosphate pyrophosphokinase: MA03_08040.
* D-Ribose 5-phosphate <=> D-Ribulose 5-phosphate (R01056, EC 5.3.1.6). Catalysed by ribose 5-phosphate isomerase A: MA03_08365; ribose 5-phosphate isomerase B: MA03_01595.
* D-Fructose 6-phosphate <=> D-Fructose 1,6-bisphosphate. D-Fructose 1,6-bisphosphate + H2O <=> D-Fructose 6-phosphate + Orthophosphate (R00762, EC 3.1.3.11). Catalysed by fructose 1,6-bisphosphate aldolase/phosphatase: MA03_00620.
* L-Aspartate 4-semialdehyde + 6-Deoxy-5-ketofructose 1-phosphate <=> 2-Amino-3,7-dideoxy-D-threo-hept-6-ulosonic acid. L-Aspartate 4-semialdehyde + 6-Deoxy-5-ketofructose 1-phosphate <=> 2-Amino-3,7-dideoxy-D-threo-hept-6-ulosonic acid + Hydroxypyruvaldehyde phosphate (R08568, EC 2.2.1.10). Catalysed by fructose-bisphosphate aldolase / 2-amino-3,7-dideoxy-D-threo-hept-6-ulosonate synthase: MA03_02210, MA03_05420.
* Indole <=> L-Tryptophan. L-Serine + Indole <=> L-Tryptophan + H2O (R00674, EC 4.2.1.20). Catalysed by tryptophan synthase beta chain: MA03_05345.
* D-Glucose 1-phosphate <=> alpha-D-Glucose 6-phosphate (R00959, EC 5.4.2.2). Catalysed by phosphomannomutase / phosphoglucomutase: MA03_05525.
* alpha-D-Glucose 6-phosphate <=> beta-D-Glucose 6-phosphate (R02739, EC 5.3.1.9). Catalysed by glucose/mannose-6-phosphate isomerase: MA03_06015.
* alpha-D-Glucose 6-phosphate <=> beta-D-Fructose 6-phosphate (R02740, EC 5.3.1.9). Catalysed by glucose/mannose-6-phosphate isomerase: MA03_06015.
* alpha-D-Glucose 6-phosphate <=> D-Fructose 6-phosphate (R13199, EC 5.3.1.9). Catalysed by glucose/mannose-6-phosphate isomerase: MA03_06015.
* D-Glucose 1-phosphate <=> D-Glucose 6-phosphate (R08639, EC 5.4.2.2). Catalysed by phosphomannomutase / phosphoglucomutase: MA03_05525.
* D-Glucose 6-phosphate <=> D-Glucose. ATP + D-Glucose <=> ADP + D-Glucose 6-phosphate (R00299, EC 2.7.1.2). Catalysed by glucokinase: MA03_05055.
* D-Glucose 6-phosphate <=> D-Fructose 6-phosphate (R00771, EC 5.3.1.9). Catalysed by glucose/mannose-6-phosphate isomerase: MA03_06015.
* D-Glucose 6-phosphate <=> 1D-myo-Inositol 3-phosphate (R07324, EC 5.5.1.4). Catalysed by myo-inositol-1-phosphate synthase: MA03_03645.
* 1D-myo-Inositol 3-phosphate <=> myo-Inositol. 1D-myo-Inositol 3-phosphate + H2O <=> myo-Inositol + Orthophosphate (R01187, EC 3.1.3.25). Catalysed by myo-inositol-1(or 4)-monophosphatase: MA03_00505.
* Starch <=> D-Glucose 1-phosphate. Starch + Orthophosphate <=> Amylose + D-Glucose 1-phosphate (R02111, EC 2.4.1.1). Catalysed by glycogen phosphorylase: MA03_04745; 4-alpha-glucanotransferase: MA03_05655.
* Starch <=> Maltose + Dextrin. Starch <=> Dextrin + Maltose (R02112, EC 3.2.1.1, 3.2.1.133). Catalysed by cyclomaltodextrinase / maltogenic alpha-amylase / neopullulanase: MA03_06280; alpha-amylase: MA03_00770.
* Maltodextrin <=> Maltose. Maltodextrin + H2O <=> Maltose (R11262, EC 3.2.1.1, 3.2.1.133). Catalysed by cyclomaltodextrinase / maltogenic alpha-amylase / neopullulanase: MA03_06280; alpha-amylase: MA03_00770.
* Succinate <=> Succinyl-CoA. ATP + Succinate + CoA <=> ADP + Orthophosphate + Succinyl-CoA (R00405, EC 6.2.1.5). Catalysed by succinyl-CoA synthetase alpha subunit: MA03_07015; succinyl-CoA synthetase beta subunit: MA03_07020.
* Succinate <=> Fumarate. Quinone + Succinate <=> Hydroquinone + Fumarate (R02164, EC 1.3.5.1). Catalysed by succinate dehydrogenase iron-sulfur subunit: MA03_04130; succinate dehydrogenase cytochrome b subunit: MA03_04135; succinate dehydrogenase membrane anchor subunit: MA03_04140.
* L-Threonine <=> 2-Oxobutanoate. L-Threonine <=> 2-Oxobutanoate + Ammonia (R00996, EC 4.3.1.19). Catalysed by threonine dehydratase: MA03_06570.
* AMP <=> ADP. ATP + AMP <=> 2 ADP (R00127, EC 2.7.4.3). Catalysed by adenylate kinase: MA03_00550, MA03_01400, MA03_06675; adenylate kinase: MA03_06700.
* IMP <=> Xanthosine 5'-phosphate. IMP + NAD+ + H2O <=> Xanthosine 5'-phosphate + NADH + H+ (R01130, EC 1.1.1.205). Catalysed by IMP dehydrogenase: MA03_04415.
* Xanthosine 5'-phosphate <=> Xanthosine. Xanthosine 5'-phosphate + H2O <=> Xanthosine + Orthophosphate (R02719, EC 3.1.3.5). Catalysed by 5'/3'-nucleotidase: MA03_04730.
* beta-D-Glucose <=> beta-D-Glucose 6-phosphate. ATP + beta-D-Glucose <=> ADP + beta-D-Glucose 6-phosphate (R01600, EC 2.7.1.2). Catalysed by glucokinase: MA03_05055.
* alpha-D-Glucose <=> alpha-D-Glucose 6-phosphate. ATP + alpha-D-Glucose <=> ADP + alpha-D-Glucose 6-phosphate (R01786, EC 2.7.1.2). Catalysed by glucokinase: MA03_05055.
* Prunasin <=> Mandelonitrile. Prunasin + H2O <=> Mandelonitrile + D-Glucose (R02558, EC 3.2.1.21). Catalysed by beta-glucosidase: MA03_03765.
* Prunasin <=> Amygdalin. Prunasin + D-Glucose <=> Amygdalin + H2O (R02985, EC 3.2.1.21). Catalysed by beta-glucosidase: MA03_03765.
* 2-Octaprenyl-6-methoxy-1,4-benzoquinone <=> 2-Octaprenyl-3-methyl-6-methoxy-1,4-benzoquinone. 2-Octaprenyl-6-methoxy-1,4-benzoquinone + S-Adenosyl-L-methionine <=> 2-Octaprenyl-3-methyl-6-methoxy-1,4-benzoquinone + S-Adenosyl-L-homocysteine (R04990). Catalysed by demethylmenaquinone methyltransferase / 2-methoxy-6-polyprenyl-1,4-benzoquinol methylase: MA03_00895.
* UDP-glucose <=> D-Glucose 1-phosphate. UTP + D-Glucose 1-phosphate <=> Diphosphate + UDP-glucose (R00289, EC 2.7.7.9). Catalysed by UTP--glucose-1-phosphate uridylyltransferase: MA03_01480.
* UDP-glucose <=> Amylose. UDP-glucose + Amylose <=> UDP + Amylose (R00292, EC 2.4.1.11). Catalysed by glycogen synthase: MA03_07565.

Modules complete in this genome
* C10-C20 isoprenoid biosynthesis, bacteria (M00364)
* C10-C20 isoprenoid biosynthesis, archaea (M00365)
